A KEGG organism pathway
Organism: Pseudomonas putida ND6 (Prokaryotes > Bacteria > other Gammaproteobacteria > Pseudomonas)
Projected from a reference pathway through KEGG orthologs, so not all of it need apply to this organism.

[Reaction sequence 1 (genes listed for only part of it)]
Step 1: Triacylglycerol => 1,2-Diacyl-sn-glycerol. Triacylglycerol + H2O <=> 1,2-Diacyl-sn-glycerol + Fatty acid (R02250, EC 3.1.1.3). Catalysed by triacylglycerol lipase: YSA_03822, YSA_03823.
Step 2: 1,2-Diacyl-sn-glycerol => 1-Acylglycerol. 1,2-Diacyl-sn-glycerol + H2O <=> 1-Acylglycerol + Fatty acid (R02687, EC 3.1.1.3). Catalysed by triacylglycerol lipase: YSA_03822, YSA_03823.
Step 3: 1-Acylglycerol => Glycerol. Reaction R01351. No gene is listed for this step.

[Further reactions]
sn-Glycerol 3-phosphate => 1-Acyl-sn-glycerol 3-phosphate. sn-Glycerol 3-phosphate + Acyl-CoA <=> 1-Acyl-sn-glycerol 3-phosphate + CoA (R00851, EC 2.3.1.15). Catalysed by glycerol-3-phosphate O-acyltransferase: YSA_02612.
1-Acyl-sn-glycerol 3-phosphate => Phosphatidate. Phosphatidate + CoA <=> 1-Acyl-sn-glycerol 3-phosphate + Acyl-CoA (R02241, EC 2.3.1.51). Catalysed by 1-acyl-sn-glycerol-3-phosphate acyltransferase: YSA_02061, YSA_05084.
Glycerol => sn-Glycerol 3-phosphate. ATP + Glycerol <=> ADP + sn-Glycerol 3-phosphate (R00847, EC 2.7.1.30). Catalysed by glycerol kinase: YSA_07227.
Acyl phosphate + sn-Glycerol 3-phosphate => 1-Acyl-sn-glycerol 3-phosphate. Acyl phosphate + sn-Glycerol 3-phosphate <=> 1-Acyl-sn-glycerol 3-phosphate + Orthophosphate (R12241, EC 2.3.1.275). Catalysed by acyl phosphate:glycerol-3-phosphate acyltransferase: YSA_05794.
1,2-Diacyl-sn-glycerol => Phosphatidate. ATP + 1,2-Diacyl-sn-glycerol <=> ADP + Phosphatidate (R02240, EC 2.7.1.107). Catalysed by diacylglycerol kinase (ATP): YSA_02500.
D-Glyceraldehyde <=> D-Glycerate. D-Glyceraldehyde + NAD+ + H2O <=> D-Glycerate + NADH + H+ (R01752, EC 1.2.1.3). Catalysed by aldehyde dehydrogenase (NAD+): YSA_09439.
D-Glycerate => 2-Phospho-D-glycerate. D-Glycerate + ATP <=> 2-Phospho-D-glycerate + ADP (R08572, EC 2.7.1.165). Catalysed by glycerate 2-kinase: YSA_10672; glycerate 2-kinase: YSA_08235.
Glycerol <=> D-Glyceraldehyde. Glycerol + NADP+ <=> D-Glyceraldehyde + NADPH + H+ (R01041, EC 1.1.1.2). Catalysed by alcohol dehydrogenase (NADP+): YSA_00995.
Acyl-[acyl-carrier protein] => Acyl phosphate. Acyl-[acyl-carrier protein] + Orthophosphate <=> Acyl phosphate + Acyl-carrier protein (R12240, EC 2.3.1.274). Catalysed by phosphate acyltransferase: YSA_01911.

Name of this pathway: Glycerolipid metabolism - Pseudomonas putida ND6
KEGG pathway ppi00561
Class: Metabolism > Lipid metabolism
